One subsystem of Listeria_grayi_DSM_20601 (opencobra/cobratoolbox), a genome-scale metabolic model of Listeria grayi DSM 20601: 23 reactions and 22 genes.

reaction | equation | compartment | EC | gene rule | PMID
acetylornithine transaminase | 2-Oxoglutarate + N(2)-acetyl-L-ornithine <=> L-glutamate(1-) + 2-acetamido-5-oxopentanoate | cytosol | 2.6.1.11 | 525367.9.peg.292 | -
glutamate 5-kinase | ATP + L-glutamate(1-) => ADP + L-Glutamate 5-phosphate | cytosol | 2.7.2.11 | 525367.9.peg.177 | -
Glutamate-5-semialdehyde dehydrogenase, reversible | H+ + NADPH + L-Glutamate 5-phosphate <=> NADP+ + phosphate + L-Glutamate 5-semialdehyde | cytosol | - | 525367.9.peg.178 | -
ornithine transacetylase | L-glutamate(1-) + N(2)-acetyl-L-ornithine <=> N-acetyl-L-glutamate(2-) + Ornithine | cytosol | 2.3.1.35 | 525367.9.peg.253 or 525367.9.peg.290 | -
acetylglutamate kinase | ATP + N-acetyl-L-glutamate(2-) => N-acetyl-L-gamma-glutamyl phosphate(3-) + ADP | cytosol | 2.7.2.8 | 525367.9.peg.291 | -
amidase | H2O + 4-Guanidinobutanamide => Ammonium + 4-Guanidinobutanoate | cytosol | 3.5.1.4 | 525367.9.peg.1183 | -
amidase | H2O + 2-Phenylacetamide => Ammonium + phenylacetate | cytosol | 3.5.1.11, 3.5.1.4 | 525367.9.peg.1183 | -
amidase | H2O + Acetamide => acetate + Ammonium | cytosol | 3.5.1.4 | 525367.9.peg.1183 | -
amidase | H2O + Acrylamide => Ammonium + acrylate | cytosol | 3.5.1.4 | 525367.9.peg.1183 | -
Arginine deiminase | H2O + L-argininium(1+) => Ammonium + L-citrulline | cytosol | - | 525367.9.peg.1964 | -
N-(omega)-Hydroxyarginine,NADPH:oxygen oxidoreductase (nitric-oxide-forming) | NADPH + 2 O2 + 2 N-(omega)-Hydroxyarginine <=> NADP+ + H+ + 2 H2O + 2 L-citrulline + 2 Nitric oxide | cytosol | - | 525367.9.peg.111 | -
arginine decarboxylase | H+ + L-argininium(1+) => CO2 + agmatinium(2+) | cytosol | 4.1.1.19 | 525367.9.peg.1863 | -
Agmantine deiminase | H2O + agmatinium(2+) => Ammonium + N-Carbamoylputrescine | cytosol | - | 525367.9.peg.387 | -
Carbamate kinase | CO2 + ATP + Ammonium => 2 H+ + ADP + Carbamoyl phosphate | cytosol | - | 525367.9.peg.1375 or 525367.9.peg.388 | -
N-acetylornithine carbamoyltransferase | Carbamoyl phosphate + N(2)-acetyl-L-ornithine => phosphate + N-Acetyl-L-citrulline | cytosol | - | 525367.9.peg.293 | -
L-erythro-4-Hydroxyglutamate:2-oxoglutarate aminotransferase | 2-Oxoglutarate + erythro-4-hydroxy-L-glutamate(1-) => L-glutamate(1-) + 4-hydroxy-2-oxoglutarate(2-) | cytosol | 2.6.1.23 | 525367.9.peg.1744 or 525367.9.peg.2380 or 525367.9.peg.680 | -
2-dehydro-3-deoxy-phosphogluconate aldolase | 4-hydroxy-2-oxoglutarate(2-) <=> pyruvate + glyoxylate | cytosol | 4.1.3.16, 4.1.3.42 | 525367.9.peg.1303 or (525367.9.peg.1303 and 525367.9.peg.1324) | -
methylthioadenosine nucleosidase | H2O + 5-Methylthioadenosine => Adenine + 5-Methylthio-D-ribose | cytosol | 3.2.2.16, 3.2.2.9 | 525367.9.peg.407 | -
Nitric Oxide Synthase (intermediate forming) | H+ + NADPH + L-argininium(1+) + O2 => NADP+ + H2O + N-(omega)-Hydroxyarginine | cytosol | 1.14.13.39 | 525367.9.peg.111 | -
L-ProlineNADP+ 5-oxidoreductase | NADP+ + L-proline <=> 2 H+ + NADPH + 1-Pyrroline-5-carboxylate | cytosol | - | 525367.9.peg.2139 | -
L-ProlineNAD+ 5-oxidoreductase | NAD+ + L-proline => 2 H+ + NADH + 1-Pyrroline-5-carboxylate | cytosol | 1.5.1.2, 1.5.99.8 | 525367.9.peg.2139 | -
Spermidine acetyltransferase | Acetyl-CoA + Spermidine => H+ + CoA + N(1)-acetylspermidinium(2+) | cytosol | 2.3.1.57 | 525367.9.peg.25 | -
Spermidine acetyltransferase (N8) | Acetyl-CoA + Spermidine => H+ + CoA + N(8)-acetylspermidinium(2+) | cytosol | 2.3.1.57, 2.6.1.29 | 525367.9.peg.25 | -

Subsystem: Arginine and Proline Metabolism